One subsystem of Post-synaptic neuron GSMM (SchroederLabWSU/ecMMU1868-TPS), a genome-scale metabolic model of Mus musculus: 96 reactions and 41 genes.

1. Acetyl-CoA hydrolase, EC 3.1.2.1
   Acetyl Coenzyme A + H2O + 2.3631 prot_A2RSC2 -> Acetate + CoA + H+  (cytoplasm)
   Genes: Acot12

2. Acetyl CoA hydrolase  mitochondrial  irreversible, EC 3.1.2.1
   Acetyl Coenzyme A [mitochondrion] + H2O [mitochondrion] + 2.3631 prot_A2RSC2 [cytoplasm] -> Acetate [mitochondrion] + CoA [mitochondrion] + H+ [mitochondrion]
   Genes: Acot12

3. Acetone monooxygenase
   Acetone + H+ + NADPH + Oxygen + 0.113145 prot_A0A1B0GSV7 -> Hydroxyacetone + H2O + NADP+  (cytoplasm)
   Genes: Cyp2e1

4. Acetol monooxygenase
   Hydroxyacetone + H+ + NADPH + Oxygen + 0.113145 prot_A0A1B0GSV7 -> 2 H2O + Methylglyoxal + NADP+  (cytoplasm)
   Genes: Cyp2e1

5. Aldose reductase, EC 1.2.1.19, 1.2.1.23, 1.2.1.49
   H2O + Methylglyoxal + NADP+ + 0.910841 prot_standard -> 2 H+ + NADPH + Pyruvate  (cytoplasm)

6. D-lactate dehydrogenase (reversible), EC 1.1.1.28
   H+ + NADH + 0.00960148 prot_Q7TNG8 + Pyruvate -> (R)-Lactate + NAD+  (cytoplasm)
   Genes: Ldhd

7. (R)-Lactate:Ferricytochrome-C 2-Oxidoreductase
   2 Ferricytochrome C [mitochondrion] + (R)-Lactate [cytoplasm] + 0.00960148 prot_Q7TNG8 [cytoplasm] -> 2 Ferrocytochrome C [mitochondrion] + 2 H+ [cytoplasm] + Pyruvate [cytoplasm]
   Genes: Ldhd

8. (R)-Lactate:Ferricytochrome-C 2-Oxidoreductase
   2 Ferricytochrome C [mitochondrion] + (R)-Lactate [cytoplasm] + 0.136426 prot_Q5NCY3 [cytoplasm] -> 2 Ferrocytochrome C [mitochondrion] + 2 H+ [cytoplasm] + Pyruvate [cytoplasm]
   Genes: Cyb5d1

9. D-lactate dehydrogenase, EC 1.1.1.28
   (R)-Lactate + NAD+ + 0.00960148 prot_Q7TNG8 -> H+ + NADH + Pyruvate  (cytoplasm)
   Genes: Ldhd

10. Aldose reductase (methylglyoxal), EC 1.1.1.-
   H+ + Methylglyoxal + NADPH + 2.74887 prot_Q3UJW9 -> Hydroxyacetone + NADP+  (cytoplasm)
   Genes: Akr1a1

11. Aldose reductase (acetol)
   Hydroxyacetone + H+ + NADPH + 0.379509 prot_Q3UJW9 -> (S)-Propane-1,2-Diol + NADP+  (cytoplasm)
   Genes: Akr1a1

12. Lacaldehyde reductase (S-propane-1,2-diol forming), EC 1.1.1.77
   (S)-Propane-1,2-Diol + NAD+ + 2.01884 prot_A0A1D5RMB0 -> H+ + (S)-Lactaldehyde + NADH  (cytoplasm)
   Genes: Adh6b

13. Alcohol dehydrogenase (L-lactaldehyde), EC 1.1.1.21, 1.1.1.6, 1.1.1.78
   (S)-Lactaldehyde + NAD+ + 0.0960832 prot_E0CXV3 -> H+ + Methylglyoxal + NADH  (cytoplasm)
   Genes: Adh1

14. Aldose reductase (methylglyoxal), EC 1.1.1.-
   H+ + Methylglyoxal + NADPH + 13.3315 prot_Q8CG76 -> Hydroxyacetone + NADP+  (cytoplasm)
   Genes: Akr7a5

15. Aldose reductase (acetol)
   Hydroxyacetone + H+ + NADPH + 11.9668 prot_Q8CG76 -> (S)-Propane-1,2-Diol + NADP+  (cytoplasm)
   Genes: Akr7a5

16. Lacaldehyde reductase (S-propane-1,2-diol forming), EC 1.1.1.77
   (S)-Propane-1,2-Diol + NAD+ + 0.149607 prot_E0CXV3 -> H+ + (S)-Lactaldehyde + NADH  (cytoplasm)
   Genes: Adh1

17. Alcohol dehydrogenase (L-lactaldehyde), EC 1.1.1.21, 1.1.1.6, 1.1.1.78
   (S)-Lactaldehyde + NAD+ + 29.922 prot_A0A087WS19 -> H+ + Methylglyoxal + NADH  (cytoplasm)
   Genes: Adhfe1

18. Aldose reductase (methylglyoxal), EC 1.1.1.-
   H+ + Methylglyoxal + NADPH + 23.0827 prot_P45376 -> Hydroxyacetone + NADP+  (cytoplasm)
   Genes: Akr1b1

19. Aldose reductase (acetol)
   Hydroxyacetone + H+ + NADPH + 0.0694095 prot_P45376 -> (S)-Propane-1,2-Diol + NADP+  (cytoplasm)
   Genes: Akr1b1

20. Lacaldehyde reductase (S-propane-1,2-diol forming), EC 1.1.1.77
   (S)-Propane-1,2-Diol + NAD+ + 5.4916 prot_A0A0G2JDX2 -> H+ + (S)-Lactaldehyde + NADH  (cytoplasm)
   Genes: Adh5

21. Alcohol dehydrogenase (L-lactaldehyde), EC 1.1.1.21, 1.1.1.6, 1.1.1.78
   (S)-Lactaldehyde + NAD+ + 0.216731 prot_Q496S1 -> H+ + Methylglyoxal + NADH  (cytoplasm)
   Genes: Adh4

22. D-Lactaldehyde:NADP+ 1-oxidoreductase
   H+ + Methylglyoxal + NADPH + 469.653 prot_B0R075 -> (R)-Lactaldehyde + NADP+  (cytoplasm)
   Genes: Grhpr

23. Alcohol dehydrogenase (D-lactaldehyde)
   (R)-Lactaldehyde + NAD+ + 0.0960832 prot_E0CXV3 -> H+ + Methylglyoxal + NADH  (cytoplasm)
   Genes: Adh1

24. Lactoylglutathione lyase, EC 4.4.1.5
   Reduced Glutathione + Methylglyoxal + 0.00706931 prot_A0A494B970 -> (R)-S-Lactoylglutathionate  (cytoplasm)
   Genes: Glo1

25. Hydroxyacylglutathione hydrolase, EC 3.1.2.6
   H2O + (R)-S-Lactoylglutathionate + 0.431374 prot_D3YUX8 -> Reduced Glutathione + H+ + (R)-Lactate  (cytoplasm)
   Genes: Hagh

26. D-Lactaldehyde NAD+ oxidoreductase (glutathione-formylating)
   Reduced Glutathione + (R)-Lactaldehyde + NAD+ + 0.328743 prot_A0A0G2JDX2 -> H+ + (R)-S-Lactoylglutathionate + NADH  (cytoplasm)
   Genes: Adh5

27. Hydroxyacylglutathione hydrolase, EC 3.1.2.6
   H2O + (R)-S-Lactoylglutathionate + 0.372228 prot_D3YUS7 -> Reduced Glutathione + H+ + (R)-Lactate  (cytoplasm)
   Genes: Haghl

28. D-Lactaldehyde NAD+ oxidoreductase (glutathione-formylating) (reversible)
   H+ + (R)-S-Lactoylglutathionate + NADH + 0.200079 prot_A0A0G2JDX2 -> Reduced Glutathione + (R)-Lactaldehyde + NAD+  (cytoplasm)
   Genes: Adh5

29. Alcohol dehydrogenase (D-lactaldehyde)
   (R)-Lactaldehyde + NAD+ + 29.922 prot_A0A087WS19 -> H+ + Methylglyoxal + NADH  (cytoplasm)
   Genes: Adhfe1

30. Alcohol dehydrogenase (D-lactaldehyde)
   (R)-Lactaldehyde + NAD+ + 0.216731 prot_Q496S1 -> H+ + Methylglyoxal + NADH  (cytoplasm)
   Genes: Adh4

31. Alcohol dehydrogenase (D-lactaldehyde)
   (R)-Lactaldehyde + NAD+ + 1.41114 prot_A0A1D5RMB0 -> H+ + Methylglyoxal + NADH  (cytoplasm)
   Genes: Adh6b

32. Alcohol dehydrogenase (D-lactaldehyde)
   (R)-Lactaldehyde + NAD+ + 30.2633 prot_A0A494BB38 -> H+ + Methylglyoxal + NADH  (cytoplasm)
   Genes: Ptgr3

33. Alcohol dehydrogenase (D-lactaldehyde)
   (R)-Lactaldehyde + NAD+ + 0.449659 prot_A0A0G2JDX2 -> H+ + Methylglyoxal + NADH  (cytoplasm)
   Genes: Adh5

34. Alcohol dehydrogenase (D-lactaldehyde)
   (R)-Lactaldehyde + NAD+ + 0.0515736 prot_Q3UMM7 -> H+ + Methylglyoxal + NADH  (cytoplasm)
   Genes: Adh7

35. Lactaldehyde dehydrogenase, EC 1.2.1.23, 1.2.1.3
   H2O + (R)-Lactaldehyde + NAD+ + 1.26992 prot_B7ZN13 -> 2 H+ + (R)-Lactate + NADH  (cytoplasm)
   Genes: Aldh3a1

36. Lactaldehyde dehydrogenase, EC 1.2.1.23, 1.2.1.3
   H2O + (R)-Lactaldehyde + NAD+ + 3.24983 prot_Q3UIA4 -> 2 H+ + (R)-Lactate + NADH  (cytoplasm)
   Genes: Aldh1a3

37. Lactaldehyde dehydrogenase, EC 1.2.1.23, 1.2.1.3
   H2O + (R)-Lactaldehyde + NAD+ + 0.2203 prot_A7VL18 -> 2 H+ + (R)-Lactate + NADH  (cytoplasm)
   Genes: Aldh9a1

38. Lactaldehyde dehydrogenase, EC 1.2.1.23, 1.2.1.3
   H2O + (R)-Lactaldehyde + NAD+ + 3.27697 prot_Q62148 -> 2 H+ + (R)-Lactate + NADH  (cytoplasm)
   Genes: Aldh1a2

39. Lactaldehyde dehydrogenase, EC 1.2.1.23, 1.2.1.3
   H2O + (R)-Lactaldehyde + NAD+ + 3.26976 prot_B1ATI0 -> 2 H+ + (R)-Lactate + NADH  (cytoplasm)
   Genes: Aldh3a2

40. Lactaldehyde dehydrogenase, EC 1.2.1.23, 1.2.1.3
   H2O + (R)-Lactaldehyde + NAD+ + 0.292883 prot_A0A087WS45 -> 2 H+ + (R)-Lactate + NADH  (cytoplasm)
   Genes: Aldh3b3

41. Lactaldehyde dehydrogenase, EC 1.2.1.23, 1.2.1.3
   H2O + (R)-Lactaldehyde + NAD+ + 0.218037 prot_E9Q3E1 -> 2 H+ + (R)-Lactate + NADH  (cytoplasm)
   Genes: Aldh3b2

42. Lactaldehyde dehydrogenase, EC 1.2.1.23, 1.2.1.3
   H2O + (R)-Lactaldehyde + NAD+ + 1.53789 prot_Q3TX25 -> 2 H+ + (R)-Lactate + NADH  (cytoplasm)
   Genes: Aldh3b1

43. Lactaldehyde dehydrogenase, EC 1.2.1.23, 1.2.1.3
   H2O + (R)-Lactaldehyde + NAD+ + 3.15208 prot_P24549 -> 2 H+ + (R)-Lactate + NADH  (cytoplasm)
   Genes: Aldh1a1

44. Lactaldehyde dehydrogenase, EC 1.2.1.23, 1.2.1.3
   H2O + (R)-Lactaldehyde + NAD+ + 0.0135648 prot_E9Q1G1 -> 2 H+ + (R)-Lactate + NADH  (cytoplasm)
   Genes: Aldh7a1

45. Propane-1,2-diol:NADP+ 1-oxidoreductase
   H+ + (R)-Lactaldehyde + NADPH + 4.70792 prot_Q8CG76 -> (R)-Propane-1,2-Diol + NADP+  (cytoplasm)
   Genes: Akr7a5

46. Alcohol dehydrogenase (D-1,2-propanediol), EC 1.1.1.77
   (R)-Propane-1,2-Diol + NAD+ + 0.216731 prot_Q496S1 -> H+ + (R)-Lactaldehyde + NADH  (cytoplasm)
   Genes: Adh4

47. Propane-1,2-diol:NADP+ 1-oxidoreductase
   H+ + (R)-Lactaldehyde + NADPH + 0.0694095 prot_P45376 -> (R)-Propane-1,2-Diol + NADP+  (cytoplasm)
   Genes: Akr1b1

48. Alcohol dehydrogenase (D-1,2-propanediol), EC 1.1.1.77
   (R)-Propane-1,2-Diol + NAD+ + 30.2633 prot_A0A494BB38 -> H+ + (R)-Lactaldehyde + NADH  (cytoplasm)
   Genes: Ptgr3

49. Propane-1,2-diol:NADP+ 1-oxidoreductase
   H+ + (R)-Lactaldehyde + NADPH + 0.379509 prot_Q3UJW9 -> (R)-Propane-1,2-Diol + NADP+  (cytoplasm)
   Genes: Akr1a1

50. Alcohol dehydrogenase (D-1,2-propanediol), EC 1.1.1.77
   (R)-Propane-1,2-Diol + NAD+ + 0.149607 prot_E0CXV3 -> H+ + (R)-Lactaldehyde + NADH  (cytoplasm)
   Genes: Adh1

51. Alcohol dehydrogenase (D-1,2-propanediol), EC 1.1.1.77
   (R)-Propane-1,2-Diol + NAD+ + 5.4916 prot_A0A0G2JDX2 -> H+ + (R)-Lactaldehyde + NADH  (cytoplasm)
   Genes: Adh5

52. Alcohol dehydrogenase (D-1,2-propanediol), EC 1.1.1.77
   (R)-Propane-1,2-Diol + NAD+ + 0.0515736 prot_Q3UMM7 -> H+ + (R)-Lactaldehyde + NADH  (cytoplasm)
   Genes: Adh7

53. Alcohol dehydrogenase (D-1,2-propanediol), EC 1.1.1.77
   (R)-Propane-1,2-Diol + NAD+ + 2.01884 prot_A0A1D5RMB0 -> H+ + (R)-Lactaldehyde + NADH  (cytoplasm)
   Genes: Adh6b

54. Alcohol dehydrogenase (D-1,2-propanediol), EC 1.1.1.77
   (R)-Propane-1,2-Diol + NAD+ + 29.922 prot_A0A087WS19 -> H+ + (R)-Lactaldehyde + NADH  (cytoplasm)
   Genes: Adhfe1

55. Alcohol dehydrogenase (L-lactaldehyde), EC 1.1.1.21, 1.1.1.6, 1.1.1.78
   (S)-Lactaldehyde + NAD+ + 1.41114 prot_A0A1D5RMB0 -> H+ + Methylglyoxal + NADH  (cytoplasm)
   Genes: Adh6b

56. Alcohol dehydrogenase (L-lactaldehyde), EC 1.1.1.21, 1.1.1.6, 1.1.1.78
   (S)-Lactaldehyde + NAD+ + 30.2633 prot_A0A494BB38 -> H+ + Methylglyoxal + NADH  (cytoplasm)
   Genes: Ptgr3

57. Alcohol dehydrogenase (L-lactaldehyde), EC 1.1.1.21, 1.1.1.6, 1.1.1.78
   (S)-Lactaldehyde + NAD+ + 0.449659 prot_A0A0G2JDX2 -> H+ + Methylglyoxal + NADH  (cytoplasm)
   Genes: Adh5

58. Alcohol dehydrogenase (L-lactaldehyde), EC 1.1.1.21, 1.1.1.6, 1.1.1.78
   (S)-Lactaldehyde + NAD+ + 0.0515736 prot_Q3UMM7 -> H+ + Methylglyoxal + NADH  (cytoplasm)
   Genes: Adh7

59. Propane-1, 2-Diol:NAD+ 1-Oxidoreductase
   H+ + (S)-Lactaldehyde + NADPH + 0.0694095 prot_P45376 -> (R)-Propane-1,2-Diol + NADP+  (cytoplasm)
   Genes: Akr1b1

60. Propane-1, 2-Diol:NAD+ 1-Oxidoreductase
   H+ + (S)-Lactaldehyde + NADPH + 0.0701651 prot_P45377 -> (R)-Propane-1,2-Diol + NADP+  (cytoplasm)
   Genes: Akr1b8

61. Lactaldehyde dehydrogenase, EC 1.2.1.22
   H2O + (S)-Lactaldehyde + NAD+ + 1.26992 prot_B7ZN13 -> 2 H+ + (S)-Lactate + NADH  (cytoplasm)
   Genes: Aldh3a1

62. L-Lactate dehydrogenase, cytosolic/mitochondrial
   2 Ferricytochrome C [mitochondrion] + (S)-Lactate [cytoplasm] + 0.974469 prot_Q5NCY3 [cytoplasm] -> 2 Ferrocytochrome C [mitochondrion] + 2 H+ [cytoplasm] + Pyruvate [cytoplasm]
   Genes: Cyb5d1

63. Lactaldehyde dehydrogenase, EC 1.2.1.22
   H2O + (S)-Lactaldehyde + NAD+ + 3.24983 prot_Q3UIA4 -> 2 H+ + (S)-Lactate + NADH  (cytoplasm)
   Genes: Aldh1a3

64. Lactaldehyde dehydrogenase, EC 1.2.1.22
   H2O + (S)-Lactaldehyde + NAD+ + 0.2203 prot_A7VL18 -> 2 H+ + (S)-Lactate + NADH  (cytoplasm)
   Genes: Aldh9a1

65. Lactaldehyde dehydrogenase, EC 1.2.1.22
   H2O + (S)-Lactaldehyde + NAD+ + 3.27697 prot_Q62148 -> 2 H+ + (S)-Lactate + NADH  (cytoplasm)
   Genes: Aldh1a2

66. Lactaldehyde dehydrogenase, EC 1.2.1.22
   H2O + (S)-Lactaldehyde + NAD+ + 3.26976 prot_B1ATI0 -> 2 H+ + (S)-Lactate + NADH  (cytoplasm)
   Genes: Aldh3a2

67. Lactaldehyde dehydrogenase, EC 1.2.1.22
   H2O + (S)-Lactaldehyde + NAD+ + 0.292883 prot_A0A087WS45 -> 2 H+ + (S)-Lactate + NADH  (cytoplasm)
   Genes: Aldh3b3

68. Lactaldehyde dehydrogenase, EC 1.2.1.22
   H2O + (S)-Lactaldehyde + NAD+ + 0.218037 prot_E9Q3E1 -> 2 H+ + (S)-Lactate + NADH  (cytoplasm)
   Genes: Aldh3b2

69. Lactaldehyde dehydrogenase, EC 1.2.1.22
   H2O + (S)-Lactaldehyde + NAD+ + 1.53789 prot_Q3TX25 -> 2 H+ + (S)-Lactate + NADH  (cytoplasm)
   Genes: Aldh3b1

70. Lactaldehyde dehydrogenase, EC 1.2.1.22
   H2O + (S)-Lactaldehyde + NAD+ + 3.15208 prot_P24549 -> 2 H+ + (S)-Lactate + NADH  (cytoplasm)
   Genes: Aldh1a1

71. Lactaldehyde dehydrogenase, EC 1.2.1.22
   H2O + (S)-Lactaldehyde + NAD+ + 0.0135648 prot_E9Q1G1 -> 2 H+ + (S)-Lactate + NADH  (cytoplasm)
   Genes: Aldh7a1

72. Lacaldehyde reductase (S-propane-1,2-diol forming), EC 1.1.1.77
   (S)-Propane-1,2-Diol + NAD+ + 30.2633 prot_A0A494BB38 -> H+ + (S)-Lactaldehyde + NADH  (cytoplasm)
   Genes: Ptgr3

73. Lacaldehyde reductase (S-propane-1,2-diol forming), EC 1.1.1.77
   (S)-Propane-1,2-Diol + NAD+ + 29.922 prot_A0A087WS19 -> H+ + (S)-Lactaldehyde + NADH  (cytoplasm)
   Genes: Adhfe1

74. Lacaldehyde reductase (S-propane-1,2-diol forming), EC 1.1.1.77
   (S)-Propane-1,2-Diol + NAD+ + 0.216731 prot_Q496S1 -> H+ + (S)-Lactaldehyde + NADH  (cytoplasm)
   Genes: Adh4

75. Lacaldehyde reductase (S-propane-1,2-diol forming), EC 1.1.1.77
   (S)-Propane-1,2-Diol + NAD+ + 0.0515736 prot_Q3UMM7 -> H+ + (S)-Lactaldehyde + NADH  (cytoplasm)
   Genes: Adh7

76. Hydroxyacylglutathione hydrolase  mitochondrial, EC 3.1.2.6
   H2O [mitochondrion] + (R)-S-Lactoylglutathionate [mitochondrion] + 0.431374 prot_D3YUX8 [cytoplasm] -> Reduced Glutathione [mitochondrion] + H+ [mitochondrion] + (R)-Lactate [mitochondrion]
   Genes: Hagh

77. Lactaldehyde dehydrogenase, mitochondrial, EC 1.2.1.22
   H2O [mitochondrion] + (S)-Lactaldehyde [mitochondrion] + NAD+ [mitochondrion] + 1.146 prot_A0A1Y7VJ32 [cytoplasm] -> 2 H+ [mitochondrion] + (S)-Lactate [mitochondrion] + NADH [mitochondrion]
   Genes: Aldh6a1

78. L-lactate dehydrogenase, mitochondria, EC 1.1.1.27
   (S)-Lactate [mitochondrion] + NAD+ [mitochondrion] + 0.094406 prot_A0A1B0GQX5 [cytoplasm] -> H+ [mitochondrion] + NADH [mitochondrion] + Pyruvate [mitochondrion]
   Genes: Ldha

79. L-lactate dehydrogenase, mitochondria (reversible), EC 1.1.1.27
   H+ [mitochondrion] + NADH [mitochondrion] + 0.0221931 prot_A0A1B0GQX5 [cytoplasm] + Pyruvate [mitochondrion] -> (S)-Lactate [mitochondrion] + NAD+ [mitochondrion]
   Genes: Ldha

80. L-lactate dehydrogenase, mitochondria, EC 1.1.1.27
   (S)-Lactate [mitochondrion] + NAD+ [mitochondrion] + 0.0903889 prot_A0A0N4SVV8 [cytoplasm] -> H+ [mitochondrion] + NADH [mitochondrion] + Pyruvate [mitochondrion]
   Genes: Ldhb

81. L-lactate dehydrogenase, mitochondria (reversible), EC 1.1.1.27
   H+ [mitochondrion] + NADH [mitochondrion] + 0.0212487 prot_A0A0N4SVV8 [cytoplasm] + Pyruvate [mitochondrion] -> (S)-Lactate [mitochondrion] + NAD+ [mitochondrion]
   Genes: Ldhb

82. L-lactate dehydrogenase, mitochondria, EC 1.1.1.27
   (S)-Lactate [mitochondrion] + NAD+ [mitochondrion] + 0.00960148 prot_Q7TNG8 [cytoplasm] -> H+ [mitochondrion] + NADH [mitochondrion] + Pyruvate [mitochondrion]
   Genes: Ldhd

83. L-lactate dehydrogenase, mitochondria (reversible), EC 1.1.1.27
   H+ [mitochondrion] + NADH [mitochondrion] + 0.00960148 prot_Q7TNG8 [cytoplasm] + Pyruvate [mitochondrion] -> (S)-Lactate [mitochondrion] + NAD+ [mitochondrion]
   Genes: Ldhd

84. Pyruvate carboxylase, EC 6.4.1.1
   ATP [mitochondrion] + Bicarbonate [mitochondrion] + 0.884554 prot_A0A286YCC5 [cytoplasm] + Pyruvate [mitochondrion] -> ADP [mitochondrion] + H+ [mitochondrion] + Oxaloacetate [mitochondrion] + Orthophosphate [mitochondrion]
   Genes: Pcx

85. Lactaldehyde dehydrogenase, mitochondrial, EC 1.2.1.22
   H2O [mitochondrion] + (S)-Lactaldehyde [mitochondrion] + NAD+ [mitochondrion] + 0.225314 prot_B2RS41 [cytoplasm] -> 2 H+ [mitochondrion] + (S)-Lactate [mitochondrion] + NADH [mitochondrion]
   Genes: Aldh5a1

86. Lactaldehyde dehydrogenase, mitochondrial, EC 1.2.1.22
   H2O [mitochondrion] + (S)-Lactaldehyde [mitochondrion] + NAD+ [mitochondrion] + 0.275961 prot_Q6P9Q7 [cytoplasm] -> 2 H+ [mitochondrion] + (S)-Lactate [mitochondrion] + NADH [mitochondrion]
   Genes: Aldh4a1

87. Lactaldehyde dehydrogenase, mitochondrial, EC 1.2.1.22
   H2O [mitochondrion] + (S)-Lactaldehyde [mitochondrion] + NAD+ [mitochondrion] + 2.28745 prot_D3Z0B4 [cytoplasm] -> 2 H+ [mitochondrion] + (S)-Lactate [mitochondrion] + NADH [mitochondrion]
   Genes: Aldh18a1

88. Lactaldehyde dehydrogenase, mitochondrial, EC 1.2.1.22
   H2O [mitochondrion] + (S)-Lactaldehyde [mitochondrion] + NAD+ [mitochondrion] + 0.223668 prot_A0A0G2JF60 [cytoplasm] -> 2 H+ [mitochondrion] + (S)-Lactate [mitochondrion] + NADH [mitochondrion]
   Genes: Aldh2

89. Lactaldehyde dehydrogenase, mitochondrial, EC 1.2.1.22
   H2O [mitochondrion] + (S)-Lactaldehyde [mitochondrion] + NAD+ [mitochondrion] + 0.236844 prot_Q9CZS1 [cytoplasm] -> 2 H+ [mitochondrion] + (S)-Lactate [mitochondrion] + NADH [mitochondrion]
   Genes: Aldh1b1

90. Malic enzyme  NAD   mitochondrial, EC 1.1.1.38, 1.1.1.39
   (S)-Malate [mitochondrion] + NAD+ [mitochondrion] + 0.450256 prot_Q3TSD4 [cytoplasm] -> CO2 [mitochondrion] + NADH [mitochondrion] + Pyruvate [mitochondrion]
   Genes: Me2

91. Malic enzyme (NADP), EC 1.1.1.40
   (S)-Malate + NADP+ + 0.709691 prot_Q61829 -> CO2 + NADPH + Pyruvate  (cytoplasm)
   Genes: Me1

92. Malic enzyme  NADP   mitochondrial, EC 1.1.1.40
   (S)-Malate [mitochondrion] + NADP+ [mitochondrion] + 0.560689 prot_Q3TSD4 [cytoplasm] -> CO2 [mitochondrion] + NADPH [mitochondrion] + Pyruvate [mitochondrion]
   Genes: Me2

93. Malic enzyme  NADP   mitochondrial, EC 1.1.1.40
   (S)-Malate [mitochondrion] + NADP+ [mitochondrion] + 0.021045 prot_A0A140LHQ4 [cytoplasm] -> CO2 [mitochondrion] + NADPH [mitochondrion] + Pyruvate [mitochondrion]
   Genes: Me3

94. Methylglyoxal synthase, EC 4.2.3.3
   Dihydroxyacetone Phosphate + 0.910841 prot_standard -> Methylglyoxal + Orthophosphate  (cytoplasm)

95. Methyglyoxylate synthase 2 (from g3p)
   Glyceraldehyde 3-Phosphate + 0.910841 prot_standard -> Methylglyoxal + Orthophosphate  (cytoplasm)

96. Transport reaction
   Deoxyuridine-5'-Monophosphate [mitochondrion] -> Deoxyuridine-5'-Monophosphate [cytoplasm]

Genes: Acot12, Cyp2e1, Adh4, Ptgr3, Adh1, Adh5, Adh7, Adh6b, Adhfe1, Akr1a1, Akr7a5, Akr1b1, Hagh, Haghl, Akr1b8, Ldhd, Cyb5d1, Grhpr, Aldh3a1, Aldh1a3, Aldh9a1, Aldh1a2, Aldh3a2, Aldh3b3, Aldh3b2, Aldh3b1, Aldh1a1, Aldh7a1, Aldh6a1, Aldh5a1, Aldh4a1, Aldh18a1, Aldh2, Aldh1b1, Ldha, Ldhb, Glo1, Me2, Me1, Me3, Pcx

Subsystem: Pyruvate metabolism